Glycerophospholipid metabolism in Shewanella pealeana ATCC 700345
Subsystem of KBase model GCF_000018285.1, a genome-scale metabolic model of Shewanella pealeana ATCC 700345. It holds 105 reactions and 18 genes.
The model file names no subsystems; reactions are grouped by the subsystem or pathway that their identifiers have in BiGG, VMH, KEGG or MetaCyc, so a group may be only a fragment of its pathway.

1. Lysophospholipase L1 (2-acylglycerophosphoethanolamine, n-C16:1) (periplasm), EC 3.1.1.5
   H2O + 1-Acyl-sn-glycero-3-phosphoethanolamine hexadec-9-enoyl ⇌ H+ + Glycerophosphoethanolamine + hexadecenoate  (cytosol)
   Genes: SPEA_RS00515

2. Lysophospholipase L2 (2-acylglycerophosphoethanolamine, n-C12:0), EC 3.1.1.5
   H2O + 2-Acyl-sn-glycero-3-phosphoethanolamine dodecanoyl ⇌ H+ + Glycerophosphoethanolamine + ddca  (cytosol)
   Genes: SPEA_RS00515

3. Lysophospholipase L1 (2-acylglycerophosphoethanolamine, n-C18:1) (periplasm), EC 3.1.1.5
   H2O + L-2-Lysophosphatidylethanolamine ⇌ H+ + Glycerophosphoethanolamine + octadecenoate  (cytosol)
   Genes: SPEA_RS00515

4. Lysophospholipase L2 (2-acylglycerophosphoethanolamine, n-C16:0), EC 3.1.1.5
   H2O + 2-Acyl-sn-glycero-3-phosphoethanolamine (n-C16:0) ⇌ H+ + Palmitate + Glycerophosphoethanolamine  (cytosol)
   Genes: SPEA_RS00515

5. Lysophospholipase L1 (2-acylglycerophosphotidate, n-C16:0) (periplasm), EC 3.1.1.5
   H2O + 1-hexadecanoyl-sn-glycerol 3-phosphate ⇌ 2 H+ + Glycerol-3-phosphate + Palmitate  (cytosol)
   Genes: SPEA_RS00515

6. Lysophospholipase L2 (2-acylglycerophosphotidate, n-C12:0), EC 3.1.1.5
   H2O + 2-dodecanoyl-sn-glycerol 3-phosphate ⇌ 2 H+ + Glycerol-3-phosphate + ddca  (cytosol)
   Genes: SPEA_RS00515

7. Lysophospholipase L1 (2-acylglycerophosphotidate, n-C12:0) (periplasm), EC 3.1.1.5
   H2O + 1-dodecanoyl-sn-glycerol 3-phosphate ⇌ H+ + Glycerol-3-phosphate + ddca  (cytosol)
   Genes: SPEA_RS00515

8. Lysophospholipase L2 (2-acylglycerophosphotidate, n-C18:1), EC 3.1.1.5
   H2O + 2-octadec-11-enoyl-sn-glycerol 3-phosphate ⇌ 2 H+ + Glycerol-3-phosphate + octadecenoate  (cytosol)
   Genes: SPEA_RS00515

9. Lysophospholipase L1 (2-acylglycerophosphotidate, n-C18:1) (periplasm), EC 3.1.1.5
   H2O + 1-octadec-11-enoyl-sn-glycerol 3-phosphate ⇌ 2 H+ + Glycerol-3-phosphate + octadecenoate  (cytosol)
   Genes: SPEA_RS00515

10. sn-Glycerol-3-phosphate:NADP+ 2-oxidoreductase, EC 1.1.1.94
   NADP + Glycerol-3-phosphate ⇌ NADPH + H+ + Glycerone-phosphate  (cytosol)
   Genes: SPEA_RS22095

11. sn-Glycerol-3-phosphate:NAD+ 2-oxidoreductase, EC 1.1.1.8, 1.1.1.94
   NAD + Glycerol-3-phosphate ⇌ NADH + H+ + Glycerone-phosphate  (cytosol)
   Genes: SPEA_RS22095

12. sn-Glycerol-3-phosphate:(acceptor) 2-oxidoreductase, EC 1.1.5.3, 1.1.99.5
   FAD + H+ + Glycerol-3-phosphate ⇌ Glycerone-phosphate + FADH2  (cytosol)
   Genes: SPEA_RS03965

13. glycerol-3-phosphate acyltransferase (C18:0), EC 2.3.1.15
   H+ + Glycerol-3-phosphate + Octadecanoyl-ACP → ACP + 1-octadecanoyl-sn-glycerol 3-phosphate  (cytosol)
   Genes: SPEA_RS20975 or (SPEA_RS13205 and SPEA_RS05040)

14. Lysophospholipase L1 (2-acylglycerophosphotidate, n-C18:0) (periplasm), EC 3.1.1.5
   H2O + 1-octadecanoyl-sn-glycerol 3-phosphate ⇌ H+ + Glycerol-3-phosphate + ocdca  (cytosol)
   Genes: SPEA_RS00515

15. Phosphatidylglycerol synthase (n-C16:0), EC 2.7.8.5
   Glycerol-3-phosphate + CDP-1,2-dihexadecanoylglycerol ⇌ CMP + Phosphatidylglycerophosphate dihexadecanoyl  (cytosol)
   Genes: SPEA_RS10250

16. phosphatidylglycerol phosphate phosphatase (n-C16:0), EC 3.1.3.27
   H2O + Phosphatidylglycerophosphate dihexadecanoyl → Phosphate + H+ + Phosphatidylglycerol dihexadecanoyl  (cytosol)
   Genes: SPEA_RS06100 or SPEA_RS01900

17. Phosphatidylglycerol synthase (n-C18:1), EC 2.7.8.5
   Glycerol-3-phosphate + CDP-1,2-dioctadec-11-enoylglycerol ⇌ CMP + Phosphatidylglycerophosphate dioctadec-11-enoyl  (cytosol)
   Genes: SPEA_RS10250

18. phosphatidylglycerol phosphate phosphatase (n-C18:1), EC 3.1.3.27
   H2O + Phosphatidylglycerophosphate dioctadec-11-enoyl → Phosphate + H+ + Phosphatidylglycerol dioctadec-11-enoyl  (cytosol)
   Genes: SPEA_RS06100 or SPEA_RS01900

19. Lysophospholipase L2 (2-acylglycerophosphotidate, n-C18:0), EC 3.1.1.5
   H2O + 2-octadecanoyl-sn-glycerol 3-phosphate ⇌ 2 H+ + Glycerol-3-phosphate + ocdca  (cytosol)
   Genes: SPEA_RS00515

20. Lysophospholipase L2 (2-acylglycerophosphotidate, n-C16:1), EC 3.1.1.5
   H2O + 2-hexadec-9-enoyl-sn-glycerol 3-phosphate ⇌ 2 H+ + Glycerol-3-phosphate + hexadecenoate  (cytosol)
   Genes: SPEA_RS00515

21. glycerol-3-phosphate acyltransferase (C12:0), EC 2.3.1.15
   Glycerol-3-phosphate + Dodecanoyl-ACP → ACP + 1-dodecanoyl-sn-glycerol 3-phosphate  (cytosol)
   Genes: SPEA_RS20975 or (SPEA_RS13205 and SPEA_RS05040)

22. 1-tetradecanoyl-sn-glycerol 3-phosphate O-acyltransferase (n-C12:0), EC 2.3.1.51
   H+ + Dodecanoyl-ACP + 1-dodecanoyl-sn-glycerol 3-phosphate → ACP + 1,2-didodecanoyl-sn-glycerol 3-phosphate  (cytosol)
   Genes: SPEA_RS00835 and SPEA_RS19520 and SPEA_RS01770

23. CDP-diacylglycerol synthetase (n-C12:0), EC 2.7.7.41
   CTP + 1,2-didodecanoyl-sn-glycerol 3-phosphate ⇌ PPi + H+ + CDP-1,2-didodecanoylglycerol  (cytosol)
   Genes: SPEA_RS15210

24. Phosphatidylserine syntase (n-C12:0), EC 2.7.8.8
   L-Serine + CDP-1,2-didodecanoylglycerol → CMP + 2 H+ + phosphatidylserine didodecanoyl  (cytosol)
   Genes: SPEA_RS10915

25. Phosphatidylserine decarboxylase (n-C12:0), EC 4.1.1.65
   2 H+ + phosphatidylserine didodecanoyl ⇌ CO2 + phosphatidylethanolamine didodecanoyl  (cytosol)
   Genes: SPEA_RS18690

26. Phosphatidylglycerol synthase (n-C12:0), EC 2.7.8.5
   Glycerol-3-phosphate + CDP-1,2-didodecanoylglycerol ⇌ CMP + Phosphatidylglycerophosphate didodecanoyl  (cytosol)
   Genes: SPEA_RS10250

27. phosphatidylglycerol phosphate phosphatase (n-C14:0), EC 3.1.3.27
   H2O + Phosphatidylglycerophosphate didodecanoyl → Phosphate + H+ + Phosphatidylglycerol didodecanoyl  (cytosol)
   Genes: SPEA_RS06100 or SPEA_RS01900

28. diacylglycerol kinase (n-C12:0), EC 2.7.1.107
   ATP + 1,2-Diacyl-sn-glycerol didodecanoyl ⇌ ADP + 1,2-didodecanoyl-sn-glycerol 3-phosphate  (cytosol)
   Genes: SPEA_RS13290

29. Phosphatidylglycerol synthase (n-C18:0), EC 2.7.8.5
   Glycerol-3-phosphate + CDP-1,2-dioctadecanoylglycerol ⇌ CMP + Phosphatidylglycerophosphate dioctadecanoyl  (cytosol)
   Genes: SPEA_RS10250

30. phosphatidylglycerol phosphate phosphatase (n-C18:0), EC 3.1.3.27
   H2O + Phosphatidylglycerophosphate dioctadecanoyl → Phosphate + H+ + Phosphatidylglycerol dioctadecanoyl  (cytosol)
   Genes: SPEA_RS06100 or SPEA_RS01900

31. Lysophospholipase L2 (2-acylglycerophosphotidate, n-C16:0), EC 3.1.1.5
   H2O + 2-hexadecanoyl-sn-glycerol 3-phosphate ⇌ 2 H+ + Glycerol-3-phosphate + Palmitate  (cytosol)
   Genes: SPEA_RS00515

32. glycerol-3-phosphate acyltransferase (C14:0), EC 2.3.1.15
   Glycerol-3-phosphate + Myristoyl-ACP → ACP + 1-tetradecanoyl-sn-glycerol 3-phosphate  (cytosol)
   Genes: SPEA_RS20975 or (SPEA_RS13205 and SPEA_RS05040)

33. 1-tetradecanoyl-sn-glycerol 3-phosphate O-acyltransferase (n-C14:0), EC 2.3.1.51
   H+ + Myristoyl-ACP + 1-tetradecanoyl-sn-glycerol 3-phosphate → ACP + 1,2-ditetradecanoyl-sn-glycerol 3-phosphate  (cytosol)
   Genes: SPEA_RS00835 and SPEA_RS19520 and SPEA_RS01770

34. CDP-diacylglycerol synthetase (n-C14:0), EC 2.7.7.41
   CTP + 1,2-ditetradecanoyl-sn-glycerol 3-phosphate ⇌ PPi + H+ + CDP-1,2-ditetradecanoylglycerol  (cytosol)
   Genes: SPEA_RS15210

35. Phosphatidylserine syntase (n-C14:0), EC 2.7.8.8
   L-Serine + CDP-1,2-ditetradecanoylglycerol → CMP + 2 H+ + phosphatidylserine ditetradecanoyl  (cytosol)
   Genes: SPEA_RS10915

36. Phosphatidylserine decarboxylase (n-C14:0), EC 4.1.1.65
   2 H+ + phosphatidylserine ditetradecanoyl ⇌ CO2 + phosphatidylethanolamine ditetradecanoyl  (cytosol)
   Genes: SPEA_RS18690

37. Phosphatidylglycerol synthase (n-C14:0), EC 2.7.8.5
   Glycerol-3-phosphate + CDP-1,2-ditetradecanoylglycerol ⇌ CMP + Phosphatidylglycerophosphate ditetradecanoyl  (cytosol)
   Genes: SPEA_RS10250

38. phosphatidylglycerol phosphate phosphatase (n-C14:0), EC 3.1.3.27
   H2O + Phosphatidylglycerophosphate ditetradecanoyl → Phosphate + H+ + Phosphatidylglycerol ditetradecanoyl  (cytosol)
   Genes: SPEA_RS06100 or SPEA_RS01900

39. diacylglycerol kinase (n-C14:0), EC 2.7.1.107
   ATP + 1,2-Diacyl-sn-glycerol ditetradecanoyl ⇌ ADP + 1,2-ditetradecanoyl-sn-glycerol 3-phosphate  (cytosol)
   Genes: SPEA_RS13290

40. Lysophospholipase L1 (2-acylglycerophosphotidate, n-C14:0) (periplasm), EC 3.1.1.5
   H2O + 1-tetradecanoyl-sn-glycerol 3-phosphate ⇌ H+ + Glycerol-3-phosphate + Myristic acid  (cytosol)
   Genes: SPEA_RS00515

41. glycerol-3-phosphate acyltransferase (C18:1), EC 2.3.1.15
   2 H+ + Glycerol-3-phosphate + Octadecenoyl-ACP → ACP + 1-octadec-11-enoyl-sn-glycerol 3-phosphate  (cytosol)
   Genes: SPEA_RS20975 or (SPEA_RS13205 and SPEA_RS05040)

42. 1-octadec-7-enoyl-sn-glycerol 3-phosphate O-acyltransferase (n-C18:1), EC 2.3.1.51
   H+ + Octadecenoyl-ACP + 1-octadec-11-enoyl-sn-glycerol 3-phosphate → ACP + 1,2-dioctadec-11-enoyl-sn-glycerol 3-phosphate  (cytosol)
   Genes: SPEA_RS00835 and SPEA_RS19520 and SPEA_RS01770

43. diacylglycerol kinase (n-C18:1), EC 2.7.1.107
   ATP + 1,2-Diacyl-sn-glycerol dioctadec-11-enoyl ⇌ ADP + 1,2-dioctadec-11-enoyl-sn-glycerol 3-phosphate  (cytosol)
   Genes: SPEA_RS13290

44. CDP-diacylglycerol synthetase (n-C18:1), EC 2.7.7.41
   CTP + 1,2-dioctadec-11-enoyl-sn-glycerol 3-phosphate ⇌ PPi + H+ + CDP-1,2-dioctadec-11-enoylglycerol  (cytosol)
   Genes: SPEA_RS15210

45. Phosphatidylserine syntase (n-C18:1), EC 2.7.8.8
   L-Serine + CDP-1,2-dioctadec-11-enoylglycerol → CMP + 2 H+ + phosphatidylserine dioctadec-11-enoyl  (cytosol)
   Genes: SPEA_RS10915

46. Phosphatidylserine decarboxylase (n-C18:1), EC 4.1.1.65
   2 H+ + phosphatidylserine dioctadec-11-enoyl ⇌ CO2 + phosphatidylethanolamine dioctadec-11-enoyl  (cytosol)
   Genes: SPEA_RS18690

47. Phosphatidylglycerol synthase (n-C14:1), EC 2.7.8.5
   Glycerol-3-phosphate + CDP-1,2-ditetradec-7-enoylglycerol ⇌ CMP + Phosphatidylglycerophosphate ditetradec-7-enoyl  (cytosol)
   Genes: SPEA_RS10250

48. phosphatidylglycerol phosphate phosphatase (n-C14:1), EC 3.1.3.27
   H2O + Phosphatidylglycerophosphate ditetradec-7-enoyl → Phosphate + H+ + Phosphatidylglycerol ditetradec-7-enoyl  (cytosol)
   Genes: SPEA_RS06100 or SPEA_RS01900

49. CTP:sn-glycerol-3-phosphate cytidylyltransferase, EC 2.7.7.39
   CTP + Glycerol-3-phosphate ⇌ PPi + CDPglycerol  (cytosol)
   Genes: SPEA_RS07425

50. Lysophospholipase L2 (2-acylglycerophosphotidate, n-C14:0), EC 3.1.1.5
   H2O + 2-tetradecanoyl-sn-glycerol 3-phosphate ⇌ 2 H+ + Glycerol-3-phosphate + Myristic acid  (cytosol)
   Genes: SPEA_RS00515

51. glycerol-3-phosphate acyltransferase (C14:1), EC 2.3.1.15
   2 H+ + Glycerol-3-phosphate + Tetradecenoyl-ACP → ACP + 1-tetradec-7-enoyl-sn-glycerol 3-phosphate  (cytosol)
   Genes: SPEA_RS20975 or (SPEA_RS13205 and SPEA_RS05040)

52. Lysophospholipase L1 (2-acylglycerophosphotidate, n-C14:1) (periplasm), EC 3.1.1.5
   H2O + 1-tetradec-7-enoyl-sn-glycerol 3-phosphate → 2 H+ + Glycerol-3-phosphate + tetradecenoate  (cytosol)
   Genes: SPEA_RS00515

53. glycerol-3-phosphate acyltransferase (C16:1), EC 2.3.1.15
   2 H+ + Glycerol-3-phosphate + Hexadecenoyl-ACP → ACP + 1-hexadec-9-enoyl-sn-glycerol 3-phosphate  (cytosol)
   Genes: SPEA_RS20975 or (SPEA_RS13205 and SPEA_RS05040)

54. 1-hexadec-7-enoyl-sn-glycerol 3-phosphate O-acyltransferase (n-C16:1), EC 2.3.1.51
   H+ + Hexadecenoyl-ACP + 1-hexadec-9-enoyl-sn-glycerol 3-phosphate → ACP + 1,2-dihexadec-9-enoyl-sn-glycerol 3-phosphate  (cytosol)
   Genes: SPEA_RS00835 and SPEA_RS19520 and SPEA_RS01770

55. CDP-diacylglycerol synthetase (n-C16:1), EC 2.7.7.41
   CTP + 1,2-dihexadec-9-enoyl-sn-glycerol 3-phosphate ⇌ PPi + H+ + CDP-1,2-dihexadec-9-enoylglycerol  (cytosol)
   Genes: SPEA_RS15210

56. Phosphatidylserine syntase (n-C16:1), EC 2.7.8.8
   L-Serine + CDP-1,2-dihexadec-9-enoylglycerol → CMP + 2 H+ + phosphatidylserine dihexadec-9-enoyl  (cytosol)
   Genes: SPEA_RS10915

57. Phosphatidylserine decarboxylase (n-C16:1), EC 4.1.1.65
   2 H+ + phosphatidylserine dihexadec-9-enoyl ⇌ CO2 + phosphatidylethanolamine dihexadec-9enoyl  (cytosol)
   Genes: SPEA_RS18690

58. Phosphatidylglycerol synthase (n-C16:1), EC 2.7.8.5
   Glycerol-3-phosphate + CDP-1,2-dihexadec-9-enoylglycerol ⇌ CMP + Phosphatidylglycerophosphate dihexadec-9-enoyl  (cytosol)
   Genes: SPEA_RS10250

59. phosphatidylglycerol phosphate phosphatase (n-C16:1), EC 3.1.3.27
   H2O + Phosphatidylglycerophosphate dihexadec-9-enoyl → Phosphate + H+ + Phosphatidylglycerol dihexadec-9-enoyl  (cytosol)
   Genes: SPEA_RS06100 or SPEA_RS01900

60. diacylglycerol kinase (n-C16:1), EC 2.7.1.107
   ATP + 1,2-Diacyl-sn-glycerol dihexadec-9-enoyl ⇌ ADP + 1,2-dihexadec-9-enoyl-sn-glycerol 3-phosphate  (cytosol)
   Genes: SPEA_RS13290

61. Lysophospholipase L1 (2-acylglycerophosphotidate, n-C16:1) (periplasm), EC 3.1.1.5
   H2O + 1-hexadec-9-enoyl-sn-glycerol 3-phosphate ⇌ 2 H+ + Glycerol-3-phosphate + hexadecenoate  (cytosol)
   Genes: SPEA_RS00515

62. glycerol-3-phosphate acyltransferase (C16:0), EC 2.3.1.15
   2 H+ + Glycerol-3-phosphate + Palmitoyl-ACP → ACP + 1-hexadecanoyl-sn-glycerol 3-phosphate  (cytosol)
   Genes: SPEA_RS20975 or (SPEA_RS13205 and SPEA_RS05040)

63. 1-hexadecanoyl-sn-glycerol 3-phosphate O-acyltransferase (n-C16:0), EC 2.3.1.51
   H+ + Palmitoyl-ACP + 1-hexadecanoyl-sn-glycerol 3-phosphate → ACP + 1,2-dihexadecanoyl-sn-glycerol 3-phosphate  (cytosol)
   Genes: SPEA_RS00835 and SPEA_RS19520 and SPEA_RS01770

64. diacylglycerol kinase (n-C16:0), EC 2.7.1.107
   ATP + 1,2-Diacyl-sn-glycerol dihexadecanoyl ⇌ ADP + 1,2-dihexadecanoyl-sn-glycerol 3-phosphate  (cytosol)
   Genes: SPEA_RS13290

65. CDP-diacylglycerol synthetase (n-C16:0), EC 2.7.7.41
   CTP + 1,2-dihexadecanoyl-sn-glycerol 3-phosphate ⇌ PPi + H+ + CDP-1,2-dihexadecanoylglycerol  (cytosol)
   Genes: SPEA_RS15210

66. Phosphatidylserine syntase (n-C16:0), EC 2.7.8.8
   L-Serine + CDP-1,2-dihexadecanoylglycerol → CMP + 2 H+ + phosphatidylserine dihexadecanoyl  (cytosol)
   Genes: SPEA_RS10915

67. Phosphatidylserine decarboxylase (n-C16:0), EC 4.1.1.65
   2 H+ + phosphatidylserine dihexadecanoyl ⇌ CO2 + phosphatidylethanolamine dihexadecanoyl  (cytosol)
   Genes: SPEA_RS18690

68. Lysophospholipase L1 (2-acylglycerophosphoglycerol, n-C16:1) (periplasm), EC 3.1.1.5
   H2O + 1-Acyl-sn-glycero-3-phosphoglycerol hexadec-9-enoyl ⇌ H+ + Glycerophosphoglycerol + hexadecenoate  (cytosol)
   Genes: SPEA_RS00515

69. Glycerophosphodiester phosphodiesterase (Glycerophosphoglycerol), EC 3.1.4.46
   H2O + Glycerophosphoglycerol → H+ + Glycerol-3-phosphate + Glycerol  (cytosol)
   Genes: SPEA_RS18705

70. Lysophospholipase L2 (2-acylglycerophosphoglycerol, n-C12:0), EC 3.1.1.5
   H2O + 2-Acyl-sn-glycero-3-phosphoglycerol dodecanoyl ⇌ H+ + ddca + Glycerophosphoglycerol  (cytosol)
   Genes: SPEA_RS00515

71. Lysophospholipase L1 (2-acylglycerophosphoethanolamine, n-C12:0) (periplasm), EC 3.1.1.5
   H2O + 1-Acyl-sn-glycero-3-phosphoethanolamine dodecanoyl ⇌ H+ + Glycerophosphoethanolamine + ddca  (cytosol)
   Genes: SPEA_RS00515

72. Lysophospholipase L2 (2-acylglycerophosphoethanolamine, n-C18:1), EC 3.1.1.5
   H2O + 2-Acyl-sn-glycero-3-phosphoethanolamine octadec-11-enoyl ⇌ H+ + Glycerophosphoethanolamine + octadecenoate  (cytosol)
   Genes: SPEA_RS00515

73. Lysophospholipase L2 (2-acylglycerophosphoethanolamine, n-C14:0), EC 3.1.1.5
   H2O + 2-Acyl-sn-glycero-3-phosphoethanolamine tetradecanoyl ⇌ H+ + Glycerophosphoethanolamine + Myristic acid  (cytosol)
   Genes: SPEA_RS00515

74. Lysophospholipase L2 (2-acylglycerophosphoethanolamine, n-C18:0), EC 3.1.1.5
   H2O + 2-Acyl-sn-glycero-3-phosphoethanolamine (n-C18:0) ⇌ H+ + Glycerophosphoethanolamine + ocdca  (cytosol)
   Genes: SPEA_RS00515

75. Lysophospholipase L1 (2-acylglycerophosphoethanolamine, n-C14:0) (periplasm), EC 3.1.1.5
   H2O + 1-Acyl-sn-glycero-3-phosphoethanolamine tetradecanoyl ⇌ H+ + Glycerophosphoethanolamine + Myristic acid  (cytosol)
   Genes: SPEA_RS00515

76. sn-Glycero-3-phosphoethanolamine glycerophosphohydrolase, EC 3.1.4.2, 3.1.4.46
   H2O + Glycerophosphoethanolamine → H+ + Glycerol-3-phosphate + Aminoethanol  (cytosol)
   Genes: SPEA_RS18705

77. Lysophospholipase L1 (2-acylglycerophosphoethanolamine, n-C16:0) (periplasm), EC 3.1.1.5
   H2O + 1-Acyl-sn-glycero-3-phosphoethanolamine hexadecanoyl ⇌ H+ + Palmitate + Glycerophosphoethanolamine  (cytosol)
   Genes: SPEA_RS00515

78. Lysophospholipase L1 (2-acylglycerophosphoglycerol, n-C16:0) (periplasm), EC 3.1.1.5
   H2O + 1-Acyl-sn-glycero-3-phosphoglycerol hexadecanoyl ⇌ H+ + Palmitate + Glycerophosphoglycerol  (cytosol)
   Genes: SPEA_RS00515

79. Lysophospholipase L2 (2-acylglycerophosphoglycerol, n-C16:0), EC 3.1.1.5
   H2O + 2-Acyl-sn-glycero-3-phosphoglycerol hexadecanoyl ⇌ H+ + Palmitate + Glycerophosphoglycerol  (cytosol)
   Genes: SPEA_RS00515

80. Lysophospholipase L1 (2-acylglycerophosphoglycerol, n-C18:0) (periplasm), EC 3.1.1.5
   H2O + 1-Acyl-sn-glycero-3-phosphoglycerol octadecanoyl ⇌ H+ + ocdca + Glycerophosphoglycerol  (cytosol)
   Genes: SPEA_RS00515

81. Lysophospholipase L2 (2-acylglycerophosphoglycerol, n-C18:0), EC 3.1.1.5
   H2O + 2-Acyl-sn-glycero-3-phosphoglycerol octadecanoyl ⇌ H+ + ocdca + Glycerophosphoglycerol  (cytosol)
   Genes: SPEA_RS00515

82. Lysophospholipase L1 (2-acylglycerophosphoglycerol, n-C14:1) (periplasm), EC 3.1.1.5
   H2O + 1-Acyl-sn-glycero-3-phosphoglycerol tetradec-7-enoyl ⇌ H+ + Glycerophosphoglycerol + tetradecenoate  (cytosol)
   Genes: SPEA_RS00515

83. Lysophospholipase L2 (2-acylglycerophosphoglycerol, n-C14:0), EC 3.1.1.5
   H2O + 2-Acyl-sn-glycero-3-phosphoglycerol tetradecanoyl ⇌ H+ + Glycerophosphoglycerol + Myristic acid  (cytosol)
   Genes: SPEA_RS00515

84. Lysophospholipase L2 (2-acylglycerophosphoglycerol, n-C18:1), EC 3.1.1.5
   H2O + 2-Acyl-sn-glycero-3-phosphoglycerol octadec-11-enoyl ⇌ H+ + Glycerophosphoglycerol + octadecenoate  (cytosol)
   Genes: SPEA_RS00515

85. Lysophospholipase L1 (2-acylglycerophosphoglycerol, n-C12:0) (periplasm), EC 3.1.1.5
   H2O + 1-Acyl-sn-glycero-3-phosphoglycerol dodecanoyl ⇌ H+ + ddca + Glycerophosphoglycerol  (cytosol)
   Genes: SPEA_RS00515

86. Lysophospholipase L1 (2-acylglycerophosphoglycerol, n-C14:0) (periplasm), EC 3.1.1.5
   H2O + 1-Acyl-sn-glycero-3-phosphoglycerol tetradecanoyl ⇌ H+ + Glycerophosphoglycerol + Myristic acid  (cytosol)
   Genes: SPEA_RS00515

87. Lysophospholipase L1 (2-acylglycerophosphoglycerol, n-C18:1) (periplasm), EC 3.1.1.5
   H2O + 1-Acyl-sn-glycero-3-phosphoglycerol octadec-11-enoyl ⇌ H+ + Glycerophosphoglycerol + octadecenoate  (cytosol)
   Genes: SPEA_RS00515

88. Lysophospholipase L2 (2-acylglycerophosphoglycerol, n-C16:1), EC 3.1.1.5
   H2O + 2-Acyl-sn-glycero-3-phosphoglycerol hexadec-9-enoyl ⇌ H+ + Glycerophosphoglycerol + hexadecenoate  (cytosol)
   Genes: SPEA_RS00515

89. Lysophospholipase L2 (2-acylglycerophosphoethanolamine, n-C16:1), EC 3.1.1.5
   H2O + 2-Acyl-sn-glycero-3-phosphoethanolamine hexadec-9-enoyl ⇌ H+ + Glycerophosphoethanolamine + hexadecenoate  (cytosol)
   Genes: SPEA_RS00515

90. Lysophospholipase L1 (2-acylglycerophosphoethanolamine, n-C14:1) (periplasm), EC 3.1.1.5
   H2O + 1-Acyl-sn-glycero-3-phosphoethanolamine tetradec-7-enoyl ⇌ H+ + Glycerophosphoethanolamine + tetradecenoate  (cytosol)
   Genes: SPEA_RS00515

91. 1-tetradec-7-enoyl-sn-glycerol 3-phosphate O-acyltransferase (n-C14:1), EC 2.3.1.51
   H+ + Tetradecenoyl-ACP + 1-tetradec-7-enoyl-sn-glycerol 3-phosphate → ACP + 1,2-ditetradec-7-enoyl-sn-glycerol 3-phosphate  (cytosol)
   Genes: SPEA_RS00835 and SPEA_RS19520 and SPEA_RS01770

92. diacylglycerol kinase (n-C14:1), EC 2.7.1.107
   ATP + 1,2-Diacyl-sn-glycerol ditetradec-7-enoyl ⇌ ADP + 1,2-ditetradec-7-enoyl-sn-glycerol 3-phosphate  (cytosol)
   Genes: SPEA_RS13290

93. CDP-diacylglycerol synthetase (n-C14:1), EC 2.7.7.41
   CTP + 1,2-ditetradec-7-enoyl-sn-glycerol 3-phosphate ⇌ PPi + H+ + CDP-1,2-ditetradec-7-enoylglycerol  (cytosol)
   Genes: SPEA_RS15210

94. Phosphatidylserine syntase (n-C14:1), EC 2.7.8.8
   L-Serine + CDP-1,2-ditetradec-7-enoylglycerol → CMP + 2 H+ + phosphatidylserine ditetradec-7-enoyl  (cytosol)
   Genes: SPEA_RS10915

95. Phosphatidylserine decarboxylase (n-C14:1), EC 4.1.1.65
   2 H+ + phosphatidylserine ditetradec-7-enoyl ⇌ CO2 + phosphatidylethanolamine ditetradec-7-enoyl  (cytosol)
   Genes: SPEA_RS18690

96. 1-octadecanoyl-sn-glycerol 3-phosphate O-acyltransferase (n-C18:0), EC 2.3.1.51
   2 H+ + Octadecanoyl-ACP + 1-octadecanoyl-sn-glycerol 3-phosphate → ACP + 1,2-dioctadecanoyl-sn-glycerol 3-phosphate  (cytosol)
   Genes: SPEA_RS00835 and SPEA_RS19520 and SPEA_RS01770

97. CDP-diacylglycerol synthetase (n-C18:0), EC 2.7.7.41
   CTP + 1,2-dioctadecanoyl-sn-glycerol 3-phosphate ⇌ PPi + H+ + CDP-1,2-dioctadecanoylglycerol  (cytosol)
   Genes: SPEA_RS15210

98. Phosphatidylserine syntase (n-C18:0), EC 2.7.8.8
   L-Serine + CDP-1,2-dioctadecanoylglycerol → CMP + 2 H+ + phosphatidylserine dioctadecanoyl  (cytosol)
   Genes: SPEA_RS10915

99. Phosphatidylserine decarboxylase (n-C18:0), EC 4.1.1.65
   2 H+ + phosphatidylserine dioctadecanoyl ⇌ CO2 + phosphatidylethanolamine dioctadecanoyl  (cytosol)
   Genes: SPEA_RS18690

100. diacylglycerol kinase (n-C18:0), EC 2.7.1.107
   ATP + 1,2-Diacyl-sn-glycerol dioctadecanoyl ⇌ ADP + 1,2-dioctadecanoyl-sn-glycerol 3-phosphate  (cytosol)
   Genes: SPEA_RS13290

101. sn-Glycero-3-phosphocholine glycerophosphohydrolase, EC 3.1.4.2, 3.1.4.46
   H2O + Glycerophosphocholine → H+ + Glycerol-3-phosphate + Choline  (cytosol)
   Genes: SPEA_RS18705

102. Lysophospholipase L2 (2-acylglycerophosphoglycerol, n-C14:1), EC 3.1.1.5
   H2O + 2-Acyl-sn-glycero-3-phosphoglycerol tetradec-7-enoyl → H+ + Glycerophosphoglycerol + tetradecenoate  (cytosol)
   Genes: SPEA_RS00515

103. Lysophospholipase L2 (2-acylglycerophosphoethanolamine, n-C14:1), EC 3.1.1.5
   H2O + 2-Acyl-sn-glycero-3-phosphoethanolamine tetradec-7-enoyl → H+ + Glycerophosphoethanolamine + tetradecenoate  (cytosol)
   Genes: SPEA_RS00515

104. Lysophospholipase L1 (2-acylglycerophosphoethanolamine, n-C18:0) (periplasm), EC 3.1.1.5
   H2O + H+ + L-2-Lysophosphatidylethanolamine → Glycerophosphoethanolamine + ocdca  (cytosol)
   Genes: SPEA_RS00515

105. Lysophospholipase L2 (2-acylglycerophosphotidate, n-C14:1), EC 3.1.1.5
   H2O + 2-tetradec-7-enoyl-sn-glycerol 3-phosphate → 2 H+ + Glycerol-3-phosphate + tetradecenoate  (cytosol)
   Genes: SPEA_RS00515